One subsystem of AGORA2 Escherichia coli KTE107, a genome-scale metabolic model of Escherichia coli KTE107, version 2.01: 38 reactions and 66 genes.

- H2O + Salicin 6-phosphate => 2-(Hydroxymethyl)phenol + D-Glucose 6-phosphate in the cytosol. 6-phospho-beta-glucosidase (EC 3.2.1.86), encoded by A1WS_RS06495 or WP_016245996.1 or WP_016246317.1 or A1WS_RS13495 or WP_000110363.1 or WP_000078744.1. MetaNetX MNXR68225.
- D-Glucose 6-phosphate <=> beta-D-glucose 6-phosphate in the cytosol. alpha-D-Glucose 6-phosphate ketol-isomerase (EC 5.3.1.9), encoded by WP_000789986.1 or A1WS_RS23740. MetaNetX MNXR69084.
- beta-D-glucose 6-phosphate <=> D-Fructose 6-phosphate in the cytosol. beta-D-Glucose 6-phosphate ketol-isomerase (EC 5.3.1.9), encoded by A1WS_RS23740 or WP_000789986.1. MetaNetX MNXR82946.
- ATP + D-Fructose 6-phosphate => ADP + D-Fructose 1,6-bisphosphate + H+ in the cytosol. Phosphofructokinase (EC 2.7.1.11), encoded by 1182703.3.2350_23.peg or 1182703.3.4720_22.peg. MetaNetX MNXR102507.
- D-Fructose 1,6-bisphosphate <=> Dihydroxyacetone phosphate + Glyceraldehyde 3-phosphate in the cytosol. Fructose-Bisphosphate Aldolase (EC 4.1.2.13), encoded by 1182703.3.2727_4.peg or 1182703.3.3702_5.peg. Rhea 14732; KEGG R01068; MetaNetX MNXR99459.
- Dihydroxyacetone phosphate <=> Glyceraldehyde 3-phosphate in the cytosol. Triose-Phosphate Isomerase (EC 5.3.1.1), encoded by 1182703.3.4724_45.peg. KEGG R01015; MetaNetX MNXR104918.
- Glyceraldehyde 3-phosphate + NAD+ + phosphate <=> 3-Phospho-D-glyceroyl phosphate + H+ + NADH in the cytosol. Glyceraldehyde-3-Phosphate Dehydrogenase (EC 1.2.1.12, 1.2.1.59), encoded by 1182703.3.2023_11.peg. Rhea 10303; KEGG R01061; MetaNetX MNXR100040.
- 3-Phospho-D-glyceroyl phosphate + H2O => 3-Phospho-D-glycerate + H+ + phosphate in the cytosol. Acylphosphatase (EC 3.6.1.7), encoded by A1WS_RS16680. KEGG R01515; MetaNetX MNXR95410.
- 3-Phospho-D-glycerate + ATP <=> 3-Phospho-D-glyceroyl phosphate + ADP in the cytosol. Phosphoglycerate Kinase (EC 2.7.2.3), encoded by 1182703.3.3703_30.peg. Rhea 14804; KEGG R01512; MetaNetX MNXR102538.
- 3-Phospho-D-glyceroyl phosphate <=> 2,3-bisphosphonato-D-glycerate(5-) + H+ in the cytosol. Diphosphoglyceromutase (EC 5.4.2.4), encoded by A1WS_RS11195. MetaNetX MNXR97765.
- D-Glycerate 2-phosphate <=> 3-Phospho-D-glycerate in the cytosol. Phosphoglycerate Mutase (EC 5.4.2.1, 5.4.2.11, 5.4.2.12), encoded by 1182703.3.1210_33.peg or 1182703.3.375_33.peg. Rhea 15904; KEGG R01518; MetaNetX MNXR102547.
- D-Fructose 1,6-bisphosphate + H2O => D-Fructose 6-phosphate + phosphate in the cytosol. Fructose-Bisphosphatase (EC 3.1.3.11), encoded by 1182703.3.241_8.peg or 1182703.3.3707_10.peg or 1182703.3.4730_10.peg. MetaNetX MNXR99465.
- D-Glucose 6-phosphate <=> D-Fructose 6-phosphate in the cytosol. Glucose-6-Phosphate Isomerase (EC 5.3.1.9), encoded by 1182703.3.17_27.peg. MetaNetX MNXR102535.
- beta D-Glucose 1-phosphate <=> beta-D-glucose 6-phosphate in the cytosol. phosphoglucomutase (EC 5.4.2.2), encoded by (A1WS_RS14795 or WP_000775794.1) or (A1WS_RS14795 or WP_000775794.1). MetaNetX MNXR6562.
- D-Glucose 1-phosphate <=> D-Glucose 6-phosphate in the cytosol. Phosphoglucomutase (EC 5.4.2.2, 5.4.2.5, 5.4.2.8), encoded by (A1WS_RS18340 or WP_001297249.1) or (WP_000775794.1 or A1WS_RS14795). KEGG R08639; MetaNetX MNXR102548.
- H2O + Salicin 6-phosphate => 2-(Hydroxymethyl)phenol + beta-D-glucose 6-phosphate in the cytosol. Salicin 6 phosphate glucohydrolase (EC 3.2.1.86), encoded by A1WS_RS07395 or (WP_000110363.1 or WP_000078744.1 or WP_016246317.1 or A1WS_RS13495 or WP_016245996.1 or A1WS_RS06495) or (A1WS_RS13495 or WP_016246317.1 or WP_000078744.1 or WP_000110363.1 or A1WS_RS06495 or WP_016245996.1). MetaNetX MNXR54928.
- Arbutin 6-phosphate + H2O => D-Glucose 6-phosphate + Hydroquinone in the cytosol. Arbutin 6-phosphate glucohydrolase (EC 3.2.1.86), encoded by WP_000078744.1 or WP_000110363.1 or A1WS_RS13495 or WP_016246317.1 or WP_016245996.1 or A1WS_RS06495. MetaNetX MNXR80352.
- Arbutin 6-phosphate + H2O => beta-D-glucose 6-phosphate + Hydroquinone in the cytosol. Arbutin 6-phosphate glucohydrolase (EC 3.2.1.86), encoded by A1WS_RS07395 or (WP_016245996.1 or A1WS_RS06495 or WP_000078744.1 or WP_000110363.1 or A1WS_RS13495 or WP_016246317.1) or (WP_016246317.1 or A1WS_RS13495 or WP_000110363.1 or WP_000078744.1 or A1WS_RS06495 or WP_016245996.1). MetaNetX MNXR79708.
- alpha-D-Hexose 1-phosphate <=> alpha-D-Hexose 6-phosphate in the cytosol. alpha-D-Hexose 1-phosphate 1,6-phosphomutase, encoded by WP_000775794.1 or A1WS_RS14795.
- Ethanol + NAD+ <=> Acetaldehyde + H+ + NADH in the cytosol. alcohol dehydrogenase (ethanol) (EC 1.1.1.1, 1.1.1.71), encoded by (A1WS_RS22540 or WP_001058802.1 or A1WS_RS01760 or A1WS_RS15500 or A1WS_RS13875 or A1WS_RS19805 or A1WS_RS03185 or WP_000645192.1) or (A1WS_RS19805 or A1WS_RS13875 or A1WS_RS15500 or WP_001058802.1 or A1WS_RS01760 or A1WS_RS22540 or WP_000645192.1 or A1WS_RS03185). Rhea 25293; KEGG R00754; MetaNetX MNXR95725.
- Acetaldehyde + H2O + NAD+ => Acetate + 2 H+ + NADH in the cytosol. Aldehyde Dehydrogenase (Acetaldehyde, NAD) (EC 1.2.1.3, 1.2.1.5), encoded by WP_000153502.1 or WP_000183976.1 or WP_000138627.1 or WP_000115916.1. Rhea 25297; KEGG R00710; MetaNetX MNXR95749.
- Acetate + ATP + CoA => Acetyl-CoA + AMP + Diphosphate in the cytosol. Acetyl Coenzyme A Synthetase (EC 6.2.1.1), encoded by WP_000078239.1 or A1WS_RS23525. Rhea 23179; KEGG R00235; MetaNetX MNXR95413.
- S-Acetyldihydrolipoamide + CoA <=> Acetyl-CoA + dihydrolipoamide in the cytosol. pyruvate dehydrogenase (dihydrolipoamide) reversible (EC 2.3.1.12), encoded by A1WS_RS21545. MetaNetX MNXR55828.
- dihydrolipoamide + NAD+ => H+ + lipoamide + NADH in the cytosol. pyruvate dehydrogenase (dihydrolipoamide dehydrogenase) (EC 1.8.1.4), encoded by A1WS_RS21540 or A1WS_RS21540. MetaNetX MNXR55548.
- D-Glyceraldehyde + H2O + NAD+ => D-glycerate + 2 H+ + NADH in the cytosol. aldehyde dehydrogenase D glyceraldehyde NAD, encoded by WP_000138627.1 or WP_000115916.1 or WP_000183976.1 or WP_000153502.1.
- 6-Phospho-beta-D-glucosyl-(1,4)-D-glucose + H2O => D-Glucose 6-phosphate + D-glucose in the cytosol. 6-phospho-beta-glucosidase (EC 3.2.1.86), encoded by (A1WS_RS06495 or WP_016245996.1 or WP_016246317.1 or A1WS_RS13495 or WP_000110363.1 or WP_000078744.1) or (A1WS_RS06495 or WP_016245996.1 or A1WS_RS13495 or WP_016246317.1 or WP_000078744.1 or WP_000110363.1). MetaNetX MNXR93692.
- beta D-glucose <=> D-glucose in the cytosol. aldose 1-epimerase (glucose), reversible (EC 5.1.3.3), encoded by (A1WS_RS01745 or A1WS_RS18040) or (WP_016246086.1 or A1WS_RS18025). MetaNetX MNXR93728.
- ATP + D-glucose => ADP + D-Glucose 6-phosphate + H+ in the cytosol. Hexokinase (D-Glucose:ATP) (EC 2.7.1.1, 2.7.1.2), encoded by WP_000170346.1 or A1WS_RS09340. Rhea 17828; KEGG R00299; MetaNetX MNXR100612.
- D-Glycerate 2-phosphate <=> H2O + Phosphoenolpyruvate in the cytosol. Enolase (EC 4.2.1.11), encoded by 1182703.3.3556_3.peg. Rhea 10167; KEGG R00658; MetaNetX MNXR97932.
- ADP + H+ + Phosphoenolpyruvate => ATP + Pyruvate in the cytosol. Pyruvate Kinase (EC 2.7.1.40), encoded by 1182703.3.2303_36.peg or 1182703.3.2490_36.peg. Rhea 18160; KEGG R00200; MetaNetX MNXR103371.
- L-lactate + NAD+ <=> H+ + NADH + Pyruvate in the cytosol. L-Lactate Dehydrogenase (EC 1.1.1.27), encoded by A1WS_RS03090 or A1WS_RS03090. Rhea 23447; KEGG R00703; MetaNetX MNXR101040.
- ATP + H2O + Pyruvate => AMP + 2 H+ + Phosphoenolpyruvate + phosphate in the cytosol. phosphoenolpyruvate synthase (EC 2.7.9.2), encoded by A1WS_RS12805 or WP_000069394.1. MetaNetX MNXR4414.
- ATP + D-Fructose 1-phosphate => ADP + D-Fructose 1,6-bisphosphate + H+ in the cytosol. fructose-1-phosphate kinase (EC 2.7.1.56), encoded by ((WP_000091263.1 or A1WS_RS10600) and unknown gene) or (A1WS_RS18035 or WP_016245820.1). MetaNetX MNXR2301.
- D-Glucose 1-phosphate + H2O => D-glucose + phosphate in the cytosol. Glucose-1-phosphatase, irreversible, encoded by A1WS_RS16510.
- ATP + D-Glucose 1-phosphate + H+ => ADP alpha-D-glucoside(2-) + Diphosphate in the cytosol. glucose-1-phosphate adenylyltransferase (EC 2.7.7.27), encoded by unknown gene and (WP_000253975.1 or A1WS_RS03965). MetaNetX MNXR33815.
- ATP + beta D-glucose => ADP + beta-D-glucose 6-phosphate + H+ in the cytosol. ATPD-glucose 6-phosphotransferase (EC 2.7.1.1), encoded by A1WS_RS09340 or WP_000170346.1. MetaNetX MNXR5673.
- 3-Phospho-D-erythronate <=> H2O + Phosphoenol-4-deoxy-3-tetrulosonate in the cytosol. 3-Phospho-D-erythronate hydro-lyase, encoded by A1WS_RS10170 or WP_016246134.1.
- ATP + D-Tagatose 6-phosphate => ADP + H+ + D-Tagatose 1,6-biphosphate in the cytosol. Phosphofructokinase (EC 2.7.1.11), encoded by (unknown gene and (WP_000091263.1 or A1WS_RS10600)) or A1WS_RS01585 or (WP_016245820.1 or A1WS_RS18035). MetaNetX MNXR4173.

Genes: A1WS_RS06495, WP_016245996.1, WP_016246317.1, A1WS_RS13495, WP_000110363.1, WP_000078744.1, A1WS_RS07395, WP_000078239.1, A1WS_RS23525, A1WS_RS16680, WP_000775794.1, A1WS_RS14795, A1WS_RS22540, WP_001058802.1, A1WS_RS01760, A1WS_RS15500, A1WS_RS13875, A1WS_RS19805, A1WS_RS03185, WP_000645192.1, WP_000153502.1, WP_000183976.1, WP_000138627.1, WP_000115916.1, A1WS_RS11195, 1182703.3.3556_3.peg, 1182703.3.2727_4.peg, 1182703.3.3702_5.peg, 1182703.3.241_8.peg, 1182703.3.3707_10.peg, 1182703.3.4730_10.peg, WP_000091263.1, A1WS_RS10600, A1WS_RS18035, WP_016245820.1, A1WS_RS16510, WP_000789986.1, A1WS_RS23740, A1WS_RS01745, A1WS_RS18040, WP_016246086.1, A1WS_RS18025, 1182703.3.2023_11.peg, WP_000253975.1, A1WS_RS03965, WP_000170346.1, A1WS_RS09340, A1WS_RS03090, A1WS_RS21545, A1WS_RS21540, A1WS_RS10170, WP_016246134.1, 1182703.3.2350_23.peg, 1182703.3.4720_22.peg, A1WS_RS01585, 1182703.3.17_27.peg, 1182703.3.3703_30.peg, 1182703.3.1210_33.peg, 1182703.3.375_33.peg, A1WS_RS18340, WP_001297249.1, A1WS_RS12805, WP_000069394.1, 1182703.3.2303_36.peg, 1182703.3.2490_36.peg, 1182703.3.4724_45.peg

Subsystem: Glycolysis/gluconeogenesis